Cardiolipin Biosynthesis CL(i-15:0/i-17:0/a-21:0/i-24:0) (PW550131)

Organism: Mus musculus
Category: Metabolic
Propagated by homology from PW478014

Reactions among these elements
1. Dihydroxyacetone phosphate + NADH => Glycerol 3-phosphate + NAD; catalysed by Glycerol-3-phosphate dehydrogenase [NAD(+)], cytoplasmic (Gpd1)
2. Isopentadecanoyl-CoA + Glycerol 3-phosphate => Coenzyme A + LysoPA(i-15:0/0:0); catalysed by Glycerol-3-phosphate acyltransferase

Proteins
Glycerol-3-phosphate dehydrogenase [NAD(+)], cytoplasmic (Gpd1, P13707); Glycerol-3-phosphate dehydrogenase [NAD(+)], cytoplasmic (Gpd1, Q5DTS5); 1-Acyl-sn-glycerol-3-phosphate acyltransferase epsilon (Agpat5, Q9D1E8); 1-acyl-sn-glycerol-3-phosphate acyltransferase epsilon (Agpat5, Q8CGN6); Phosphatidate cytidylyltransferase 2 (Cds2, Q99L43); Phosphatidate cytidylyltransferase 2 (Cds2, Q6NSU1); CDP-diacylglycerol--glycerol-3-phosphate 3-phosphatidyltransferase, mitochondrial (Pgs1, Q8BHF7); CDP-diacylglycerol--glycerol-3-phosphate 3-phosphatidyltransferase, mitochondrial (Pgs1, Q8R4R7); Phosphatidylglycerophosphatase and protein-tyrosine phosphatase 1 (Ptpmt1, Q66GT5); Phosphatidylglycerophosphatase and protein-tyrosine phosphatase 1 (Ptpmt1, Q9D622); Glycerol-3-phosphate acyltransferase; Cardiolipin synthase

Genes in the diagram
Gpam, Crls1

Metabolites
CDP-DG(a-21:0/i-24:0); CDP-DG(i-15:0/i-17:0); Coenzyme A; Cytidine monophosphate; Cytidine triphosphate; Dihydroxyacetone phosphate; Glycerol 3-phosphate; Hydrogen Ion; Isoheptadecanoyl-CoA; Isopentadecanoyl-CoA; LysoPA(i-15:0/0:0); NAD; NADH; PA(i-15:0/i-17:0); PG(16:0/16:0); Phosphate; Pyrophosphate; Water

Summary
Cardiolipin (CL) is an important component of the inner mitochondrial membrane where it constitutes about 20% of the total lipid composition. It is essential for the optimal function of numerous enzymes that are involved in mitochondrial energy metabolism (Wikipedia). Cardiolipin biosynthesis occurs mainly in the mitochondria, but there also exists an alternative synthesis route for CDP-diacylglycerol that takes place in the endoplasmic reticulum. This second route may supplement this pathway. All membrane-localized enzymes are coloured dark green in the image. First, dihydroxyacetone phosphate (or glycerone phosphate) from glycolysis is used by the cytosolic enzyme glycerol-3-phosphate dehydrogenase [NAD(+)] to synthesize sn-glycerol 3-phosphate. Second, the mitochondrial outer membrane enzyme glycerol-3-phosphate acyltransferase esterifies an acyl-group to the sn-1 position of sn-glycerol 3-phosphate to form 1-acyl-sn-glycerol 3-phosphate (lysophosphatidic acid or LPA). Third, the enzyme 1-acyl-sn-glycerol-3-phosphate acyltransferase converts LPA into phosphatidic acid (PA or 1,2-diacyl-sn-glycerol 3-phosphate) by esterifying an acyl-group to the sn-2 position of the glycerol backbone. PA is then transferred to the inner mitochondrial membrane to continue cardiolipin synthesis. Fourth, magnesium-dependent phosphatidate cytidylyltransferase catalyzes the conversion of PA into CDP-diacylglycerol. Fifth, CDP-diacylglycerol--glycerol-3-phosphate 3-phosphatidyltransferase synthesizes phosphatidylglycerophosphate (PGP). Sixth, phosphatidylglycerophosphatase and protein-tyrosine phosphatase dephosphorylates PGP to form phosphatidylglycerol (PG). Last, cardiolipin synthase catalyzes the synthesis of cardiolipin by transferring a phosphatidyl group from a second CDP-diacylglycerol to PG. It requires a divalent metal cation cofactor.